One subsystem of phaeogem Ectocarpus sp6 SP, a genome-scale metabolic model of Ectocarpus: 6 reactions and 17 genes.

1. RXN-13441
   malonyl-CoA + α-linolenoyl-CoA + H+ → (11Z,14Z,17Z)-3-oxoicosatrienoyl-CoA + CoA + CO2  (cytosol)
   Genes: (Ecto_sp6_S_contig7_16107_1) or (Ecto_sp6_S_contig160_4620_1) or (Ecto_sp6_S_contig125_2408_1) or (Ecto_sp6_S_contig46_12608_1) or (Ecto_sp6_S_contig64_15270_1 and Ecto_sp6_S_contig302_9310_1) or (Ecto_sp6_S_contig8_16982_1) or (Ecto_sp6_S_contig302_9310_1) or (Ecto_sp6_S_contig46_12609_1)

2. RXN-12994
   (11Z,14Z,17Z)-3-oxoicosatrienoyl-CoA + NAD(P)H + H+ → (3R,11Z,14Z,17Z)-3-hydroxyicosatrienoyl-CoA + NAD(P)+  (cytosol)
   Genes: (Ecto_sp6_S_contig112_1558_1) or (Ecto_sp6_S_contig12_2148_1)

3. RXN-13001
   (3R,11Z,14Z,17Z)-3-hydroxyicosatrienoyl-CoA → (2E,11Z,14Z,17Z)-icosatetraenoyl-CoA + H2O  (cytosol)
   Genes: (Ecto_sp6_S_contig74_16507_1) or (Ecto_sp6_S_contig59_14518_1)

4. RXN-12997
   (2E,11Z,14Z,17Z)-icosatetraenoyl-CoA + NADH + H+ → (11Z,14Z,17Z)-icosatrienoyl-CoA + NAD+  (cytosol)
   Genes: (Ecto_sp6_S_contig12_2194_1) or (Ecto_sp6_S_contig16_4543_1)

5. RXN-16101
   dioxygen + a [glycerolipid]-(11Z,14Z,17Z)-icosatrienoate + 2 a ferrocytochrome b5 + 2 H+ → a [glycerolipid]-(8Z,11Z,14Z,17Z)-icosatetraenoate + 2 H2O + 2 a ferricytochrome b5  (cytosol)
   Genes: (Ecto_sp6_S_contig62_15053_1) or (Ecto_sp6_S_contig94_18557_1) or (Ecto_sp6_S_contig62_15053_1 and Ecto_sp6_S_contig94_18557_1)

6. eicosatetraenoate delta5 desaturase
   a [glycerolipid]-(8Z,11Z,14Z,17Z)-icosatetraenoate + dioxygen + 2 a ferrocytochrome b5 + 2 H+ → a [glycerolipid]-(5Z,8Z,11Z,14Z,17Z)-icosapentaenoate + 2 H2O + 2 a ferricytochrome b5  (cytosol)
   Genes: Ecto_sp6_S_contig55_14143_1

Subsystem: icosapentaenoate biosynthesis V (8-desaturase, lower eukaryotes)